Glycolysis / Gluconeogenesis - Granulicella sp. 5B5
KEGG pathway grb00010
Organism: Granulicella sp. 5B5 (Prokaryotes > Bacteria > Acidobacteriota > Granulicella)
Derived from the reference map by orthology, which does not show that the pathway is active here.
Only part of this genome's gene assignments is listed here.
Class: Metabolism > Carbohydrate metabolism

Glycolysis is the process of converting glucose into pyruvate and generating small amounts of ATP (energy) and NADH (reducing power). It is a central pathway that produces important precursor metabolites: six-carbon compounds of glucose-6P and fructose-6P and three-carbon compounds of glycerone-P, glyceraldehyde-3P, glycerate-3P, phosphoenolpyruvate, and pyruvate. Acetyl-CoA, another important precursor metabolite, is produced by oxidative decarboxylation of pyruvate. When the enzyme genes of this pathway are examined in completely sequenced genomes, the reaction steps of three-carbon compounds from glycerone-P to pyruvate form a conserved core module, which is found in almost all organisms and which sometimes contains operon structures in bacterial genomes. Gluconeogenesis is a synthesis pathway of glucose from noncarbohydrate precursors. It is essentially a reversal of glycolysis with minor variations of alternative paths.

## Gluconeogenesis, oxaloacetate => fructose-6P (module M00003, complete in this genome)
Step 1: Oxaloacetate => Phosphoenolpyruvate. GTP + Oxaloacetate <=> GDP + Phosphoenolpyruvate + CO2 (R00431, EC 4.1.1.32). Catalysed by phosphoenolpyruvate carboxykinase (GTP): GOB94_06045. Alternatively: ITP + Oxaloacetate <=> IDP + Phosphoenolpyruvate + CO2 (R00726, EC 4.1.1.32). Catalysed by phosphoenolpyruvate carboxykinase (GTP): GOB94_06045.
Step 2: Phosphoenolpyruvate <=> 2-Phospho-D-glycerate. 2-Phospho-D-glycerate <=> Phosphoenolpyruvate + H2O (R00658, EC 4.2.1.11). Catalysed by enolase 1/2/3: GOB94_02090.
Step 3: 2-Phospho-D-glycerate <=> 3-Phospho-D-glycerate (R01518, EC 5.4.2.12). Catalysed by 2,3-bisphosphoglycerate-independent phosphoglycerate mutase: GOB94_02085.
Step 4: 3-Phospho-D-glycerate <=> 3-Phospho-D-glyceroyl phosphate. ATP + 3-Phospho-D-glycerate <=> ADP + 3-Phospho-D-glyceroyl phosphate (R01512, EC 2.7.2.3). Catalysed by phosphoglycerate kinase: pgk (GOB94_02215).
Step 5: 3-Phospho-D-glyceroyl phosphate <=> D-Glyceraldehyde 3-phosphate. D-Glyceraldehyde 3-phosphate + Orthophosphate + NAD+ <=> 3-Phospho-D-glyceroyl phosphate + NADH + H+ (R01061, EC 1.2.1.12). Catalysed by glyceraldehyde 3-phosphate dehydrogenase (phosphorylating): gap (GOB94_02165).
Step 6: D-Glyceraldehyde 3-phosphate <=> Glycerone phosphate (R01015, EC 5.3.1.1). Catalysed by triosephosphate isomerase (TIM): GOB94_02225.
Step 7: Glycerone phosphate + D-Glyceraldehyde 3-phosphate <=> D-Fructose 1,6-bisphosphate. D-Fructose 1,6-bisphosphate <=> Glycerone phosphate + D-Glyceraldehyde 3-phosphate (R01068, EC 4.1.2.13). Catalysed by fructose-bisphosphate aldolase, class I: GOB94_15410.
Step 8: D-Fructose 1,6-bisphosphate => D-Fructose 6-phosphate. D-Fructose 1,6-bisphosphate + H2O <=> D-Fructose 6-phosphate + Orthophosphate (R00762, EC 3.1.3.11). Catalysed by fructose-1,6-bisphosphatase I: GOB94_03185.

## Pyruvate oxidation, pyruvate => acetyl-CoA (module M00307, complete in this genome)
Step 1: Pyruvate + Thiamin diphosphate => 2-(alpha-Hydroxyethyl)thiamine diphosphate. Pyruvate + Thiamin diphosphate <=> 2-(alpha-Hydroxyethyl)thiamine diphosphate + CO2 (R00014, EC 1.2.4.1). Catalysed by pyruvate dehydrogenase E1 component: aceE (GOB94_13420).
Step 2: 2-(alpha-Hydroxyethyl)thiamine diphosphate + Enzyme N6-(lipoyl)lysine <=> [Dihydrolipoyllysine-residue acetyltransferase] S-acetyldihydrolipoyllysine + Thiamin diphosphate (R03270, EC 1.2.4.1). Catalysed by pyruvate dehydrogenase E1 component: aceE.
Step 3: [Dihydrolipoyllysine-residue acetyltransferase] S-acetyldihydrolipoyllysine <=> Acetyl-CoA + Enzyme N6-(dihydrolipoyl)lysine. Acetyl-CoA + Enzyme N6-(dihydrolipoyl)lysine <=> CoA + [Dihydrolipoyllysine-residue acetyltransferase] S-acetyldihydrolipoyllysine (R02569, EC 2.3.1.12). Catalysed by pyruvate dehydrogenase E2 component (dihydrolipoyllysine-residue acetyltransferase): sucB (GOB94_09240).
  Alternative to steps 1-3: Pyruvate => Acetyl-CoA. Pyruvate + CoA + NAD+ <=> Acetyl-CoA + CO2 + NADH + H+ (R00209, EC 1.2.1.104). Catalysed by pyruvate dehydrogenase E1 component: aceE; dihydrolipoyl dehydrogenase: lpdA (GOB94_09260); pyruvate dehydrogenase E2 component (dihydrolipoyllysine-residue acetyltransferase): sucB. Alternatively: 2 Reduced ferredoxin + Acetyl-CoA + CO2 + 2 H+ <=> 2 Oxidized ferredoxin + Pyruvate + CoA (R01196, EC 1.2.7.11). Catalysed by 2-oxoglutarate/2-oxoacid ferredoxin oxidoreductase subunit beta: GOB94_06330.
Step 4: Enzyme N6-(dihydrolipoyl)lysine <=> Enzyme N6-(lipoyl)lysine. Enzyme N6-(dihydrolipoyl)lysine + NAD+ <=> Enzyme N6-(lipoyl)lysine + NADH + H+ (R07618, EC 1.8.1.4). Catalysed by dihydrolipoyl dehydrogenase: lpdA.

## Glycolysis (Embden-Meyerhof pathway), glucose => pyruvate (module M00001, partly present)
Step 1: alpha-D-Glucose => alpha-D-Glucose 6-phosphate. ATP + alpha-D-Glucose <=> ADP + alpha-D-Glucose 6-phosphate (R01786, EC 2.7.1.2). Catalysed by glucokinase: glk (GOB94_10380).
Step 2: alpha-D-Glucose 6-phosphate <=> D-Fructose 6-phosphate (R13199, EC 5.3.1.9). Catalysed by glucose-6-phosphate isomerase: GOB94_02700.
Step 3: D-Fructose 6-phosphate => D-Fructose 1,6-bisphosphate. Reaction R00756 or R05805.
Step 4: D-Fructose 1,6-bisphosphate <=> Glycerone phosphate + D-Glyceraldehyde 3-phosphate. Reaction R01068 (GOB94_15410), as in step 7 of module M00003.
Step 5: Glycerone phosphate <=> D-Glyceraldehyde 3-phosphate. Reaction R01015 (GOB94_02225), as in step 6 of module M00003.
Step 6: D-Glyceraldehyde 3-phosphate <=> 3-Phospho-D-glyceroyl phosphate. Reaction R01061 (gap), as in step 5 of module M00003.
Step 7: 3-Phospho-D-glyceroyl phosphate <=> 3-Phospho-D-glycerate. Reaction R01512 (pgk), as in step 4 of module M00003.
Step 8: 3-Phospho-D-glycerate <=> 2-Phospho-D-glycerate. Reaction R01518 (GOB94_02085), as in step 3 of module M00003.
Step 9: 2-Phospho-D-glycerate <=> Phosphoenolpyruvate. Reaction R00658 (GOB94_02090), as in step 2 of module M00003.
Step 10: Phosphoenolpyruvate => Pyruvate. ATP + Pyruvate <=> ADP + Phosphoenolpyruvate (R00200, EC 2.7.1.40). Catalysed by pyruvate kinase: pyk (GOB94_04580).

## Further reactions
  alpha-D-Glucose <=> beta-D-Glucose (R01602, EC 5.1.3.3). Catalysed by aldose 1-epimerase: GOB94_14590.
  beta-D-Glucose => beta-D-Glucose 6-phosphate. ATP + beta-D-Glucose <=> ADP + beta-D-Glucose 6-phosphate (R01600, EC 2.7.1.2). Catalysed by glucokinase: glk.
  alpha-D-Glucose 6-phosphate <=> beta-D-Glucose 6-phosphate (R02739, EC 5.3.1.9). Catalysed by glucose-6-phosphate isomerase: GOB94_02700.
  alpha-D-Glucose 6-phosphate <=> beta-D-Fructose 6-phosphate (R02740, EC 5.3.1.9). Catalysed by glucose-6-phosphate isomerase: GOB94_02700.
  Acetate => Acetyl-CoA. ATP + Acetate + CoA <=> AMP + Diphosphate + Acetyl-CoA (R00235, EC 6.2.1.1). Catalysed by acetyl-CoA synthetase: acs (GOB94_04610).
  Acetaldehyde <=> Acetate. Acetaldehyde + NAD+ + H2O <=> Acetate + NADH + H+ (R00710, EC 1.2.1.3). Catalysed by aldehyde dehydrogenase (NAD+): GOB94_15550.
  Ethanol <=> Acetaldehyde. Ethanol + NADP+ <=> Acetaldehyde + NADPH + H+ (R00746, EC 1.1.1.2). Catalysed by alcohol/geraniol dehydrogenase (NADP+): GOB94_14790; alcohol dehydrogenase (NADP+): GOB94_08570, GOB94_11515.
  Ethanol <=> Acetaldehyde. Ethanol + NAD+ <=> Acetaldehyde + NADH + H+ (R00754, EC 1.1.1.1). Catalysed by alcohol dehydrogenase, propanol-preferring: GOB94_10630, adhP (GOB94_15325).
  D-Glucose 1-phosphate <=> alpha-D-Glucose 6-phosphate (R00959, EC 5.4.2.2). Catalysed by phosphoglucomutase: GOB94_04505.

## Modules complete in this genome
  Glycolysis, core module involving three-carbon compounds (M00002)
  Gluconeogenesis, oxaloacetate => fructose-6P (M00003)
  Pyruvate oxidation, pyruvate => acetyl-CoA (M00307)
